iJL208 with inactive CHTNDAe (jclachance/iJL208), a genome-scale metabolic model of an organism or community that the file does not name: subsystems with one or two reactions

Biomass and maintenance functions
- ATP + H2O => ADP + H+ + Phosphate in the cytosol. ATP maintenance requirement (EC 3.6.1.15, 3.6.1.3, 3.6.1.5), no gene assigned.

Energy Metabolism
- ADP [cytosol] + 4 H+ [extracellular space] + Phosphate [cytosol] <=> ATP [cytosol] + H2O [cytosol] + 3 H+ [cytosol]. ATP synthase (four protons for one ATP) (EC 3.6.3.14), encoded by atpA and atpG and Mfl115 and Mfl116 and atpF and atpE and atpB and atpH.

Sulfur Metabolism
- L-Cysteine <=> L-Alanine + Sulfur in the cytosol. Cysteine desulfurase, encoded by Mfl248.